Transport, Outer Membrane Porin in Staphylococcus haemolyticus JCSC1435
Subsystem of EMBL GEMs Staphylococcus haemolyticus JCSC1435, a genome-scale metabolic model of Staphylococcus haemolyticus JCSC1435. It holds 34 reactions.
The model file names no subsystems; reactions are grouped by the subsystem or pathway that their identifiers have in BiGG, VMH, KEGG or MetaCyc, so a group may be only a fragment of its pathway.

- 2',3'-Cyclic AMP [extracellular space] <-> 2',3'-Cyclic AMP [periplasm]. 23cAMP transport via diffusion (extracellular to periplasm), no gene assigned.
- 2',3'-Cyclic CMP [extracellular space] <-> 2',3'-Cyclic CMP [periplasm]. 23cCMP transport via diffusion (extracellular to periplasm), no gene assigned.
- 2',3'-Cyclic GMP [extracellular space] <-> 2',3'-Cyclic GMP [periplasm]. 23cGMP transport via diffusion (extracellular to periplasm), no gene assigned.
- 2',3'-Cyclic UMP [extracellular space] <-> 2',3'-Cyclic UMP [periplasm]. 23cUMP transport via diffusion (extracellular to periplasm), no gene assigned.
- L-alanine-D-glutamate-meso-2,6-diaminoheptanedioate [extracellular space] <-> L-alanine-D-glutamate-meso-2,6-diaminoheptanedioate [periplasm]. LalaDgluMdap (tripeptide) transport via diffusion (extracellular to periplasm), no gene assigned.
- L-alanine-D-glutamate-meso-2,6-diaminoheptanedioate-D-alanine [extracellular space] <-> L-alanine-D-glutamate-meso-2,6-diaminoheptanedioate-D-alanine [periplasm]. LalaDgluMdapDala (pentapeptide) transport via diffusion (extracellular to periplasm), no gene assigned.
- N-Acetylmuramate [extracellular space] -> N-Acetylmuramate [periplasm]. N-acetylmuramate transport via diffusion (extracellular to periplasm), no gene assigned.
- D-Alanyl-D-alanine [extracellular space] <-> D-Alanyl-D-alanine [periplasm]. D-alanyl-D-alanine (DalaDala) transport via diffusion (extracellular to periplasm), no gene assigned.
- L-Alanine [extracellular space] <-> L-Alanine [periplasm]. L-alanine transport via diffusion (extracellular to periplasm), no gene assigned.
- N-Acetyl-D-glucosamine(anhydrous)N-Acetylmuramic acid [extracellular space] <-> N-Acetyl-D-glucosamine(anhydrous)N-Acetylmuramic acid [periplasm]. GlcNAc-anhMurNAc transport via diffusion (extracellular to periplasm), no gene assigned.
- L-Arabinose [extracellular space] <-> L-Arabinose [periplasm]. L-arabinose transport via diffusion (extracellular to periplasm), no gene assigned.
- L-Aspartate [extracellular space] <-> L-Aspartate [periplasm]. L-aspartate transport via diffusion (extracellular to periplasm), no gene assigned.
- Beta-Alanine [extracellular space] <-> Beta-Alanine [periplasm]. Beta-alanine transport via diffusion (extracellular to periplasm), no gene assigned.
- Cadmium [extracellular space] <-> Cadmium [periplasm]. Cadmium (Cd+2) transport via diffusion (extracellular to periplasm), no gene assigned.
- L-Carnitine [extracellular space] <-> L-Carnitine [periplasm]. L-carnitine transport via diffusion (extracellular to periplasm), no gene assigned.
- Cu+ [extracellular space] <-> Cu+ [periplasm]. Copper (Cu+1) transport via diffusion (extracellular to periplasm), no gene assigned.
- Cytidine [extracellular space] <-> Cytidine [periplasm]. Cytidine transport via diffusion (extracellular to periplasm), no gene assigned.
- D Arabinose [extracellular space] <-> D Arabinose [periplasm]. D-arabinose transport via diffusion (extracellular to periplasm), no gene assigned.
- D-Serine [extracellular space] <-> D-Serine [periplasm]. D-serine transport via diffusion (extracellular to periplasm), no gene assigned.
- Fe2+ [extracellular space] <-> Fe2+ [periplasm]. Iron (II) transport via diffusion (extracellular to periplasm), no gene assigned.
- D-Glucose 1-phosphate [extracellular space] <-> D-Glucose 1-phosphate [periplasm]. D-glucose 1-phosphate transport via diffusion, no gene assigned.
- Sn-Glycero-3-phospho-1-inositol [extracellular space] <-> Sn-Glycero-3-phospho-1-inositol [periplasm]. Glycero-3-phospho-1-inositol transport via diffusion (extracellular to periplasm), no gene assigned.
- L-Glutamate [extracellular space] <-> L-Glutamate [periplasm]. L-glutamate transport via diffusion (extracellular to periplasm), no gene assigned.
- Glycine [extracellular space] <-> Glycine [periplasm]. Glycine transport via diffusion (extracellular to periplasm), no gene assigned.
- Guanosine [extracellular space] <-> Guanosine [periplasm]. Guanosine transport via diffusion (extracellular to periplasm), no gene assigned.
- H2O [extracellular space] <-> H2O [periplasm]. H2O transport via diffusion (extracellular to periplasm), spontaneous (no gene).
- L-Lysine [extracellular space] <-> L-Lysine [periplasm]. L-lysine transport via diffusion (extracellular to periplasm), no gene assigned.
- Melibiose [extracellular space] <-> Melibiose [periplasm]. Melibiose transport via diffusion (extracellular to periplasm), no gene assigned.
- Mn2+ [extracellular space] <-> Mn2+ [periplasm]. Manganese (Mn+2) transport via diffusion (extracellular to periplasm), no gene assigned.
- Ammonium [extracellular space] <-> Ammonium [periplasm]. Ammonia transport via diffusion (extracellular to periplasm), spontaneous (no gene).
- Ornithine [extracellular space] <-> Ornithine [periplasm]. Ornithine transport via diffusion (extracellular to periplasm), no gene assigned.
- Succinate [extracellular space] <-> Succinate [periplasm]. Succinate transport via diffusion (extracellular to periplasm), no gene assigned.
- UDPglucose [extracellular space] <-> UDPglucose [periplasm]. UDPglucose transport via diffusion (extracellular to periplasm), no gene assigned.
- Zinc [extracellular space] <-> Zinc [periplasm]. Zinc (Zn+2) transport via diffusion (extracellular to periplasm), no gene assigned.